One subsystem of blankName (saracardoso/Metabolic_Models), a genome-scale metabolic model of Homo sapiens: 33 reactions and 47 genes.

- acetaldehyde + H2O + NAD+ -> acetate + 2 H+ + NADH in the cytosol. MAR01568 (EC 1.2.1.4, 1.2.1.5), encoded by ALDH3B1 or ALDH3A1 or ALDH3B2 or ALDH1A3. PMID 11790142, 2060039, 2549038, 4387261, 8155713, 8328987. Closed in the default model.
- malate + NAD+ -> CO2 + NADH + pyruvate in the mitochondria. MAR04087 (EC 1.1.1.38, 1.1.1.39), encoded by ME2 or ME3. PMID 15989682, 16171388, 4407365, 4778267, 7757881, 8106447. Closed in the default model.
- ATP + HCO3- + pyruvate -> ADP + H+ + OAA + Pi in the mitochondria. MAR04143 (EC 6.4.1.1), encoded by PC. PMID 12437512, 7918683. Closed in the default model.
- GTP + OAA -> CO2 + GDP + PEP in the mitochondria. MAR04103 (EC 4.1.1.32), encoded by PCK2. PMID 11851336, 14505680, 728402, 8325643, 8645161. Closed in the default model.
- H+ + NADH + pyruvate -> L-lactate + NAD+ in the mitochondria. MAR04280 (EC 1.1.1.27), encoded by LDHB or LDHA or UEVLD or LDHC or LDHAL6A or LDHAL6B. PMID 12042361, 17045662, 7449128, 9927705, 18253497. Closed in the default model.
- malate + NADP+ -> CO2 + NADPH + pyruvate in the cytosol. MAR04089 (EC 1.1.1.38, 1.1.1.40), encoded by RWDD2A or ME1. PMID 15989682, 16171388, 1935931, 4407365, 4778267, 7757881, 8106447. Closed in the default model.
- D-lactate + NAD+ <-> H+ + NADH + pyruvate in the cytosol. MAR08512 (EC 1.1.2.4), encoded by LDHD.
- malate + NADP+ -> CO2 + NADPH + pyruvate in the mitochondria. MAR04091 (EC 1.1.1.38, 1.1.1.40), encoded by ME2 or ME3. PMID 15989682, 16171388, 1935931, 4407365, 4778267, 7757881, 8106447. Closed in the default model.
- acetyl-CoA + H2O -> acetate + CoA + H+ in the cytosol. MAR04093 (EC 3.1.2.1), encoded by ACOT12. PMID 11322891, 12545200, 16951743, 34392, 6151837, 7696329. Closed in the default model.
- acetyl-CoA + H2O -> acetate + CoA + H+ in the mitochondria. MAR04095 (EC 3.1.2.1), encoded by ACOT12. PMID 11322891, 12545200, 16951743, 34392, 6151837, 7696329. Closed in the default model.
- GTP + OAA -> CO2 + GDP + PEP in the cytosol. MAR04101 (EC 4.1.1.32), encoded by PCK1. PMID 11851336, 14505680, 728402, 8325643, 8645161. Closed in the default model.
- CDP + H+ + PEP -> CTP + pyruvate in the cytosol. MAR04193 (EC 2.7.1.40), encoded by PKM or PKLR. PMID 1009117, 7154942.
- acetone + H+ + NADPH + O2 -> H2O + hydroxyacetone + NADP+ in the cytosol. MAR08498, encoded by CYP2E1. Closed in the default model.
- H+ + hydroxyacetone + NADPH + O2 -> 2 H2O + methylglyoxal + NADP+ in the cytosol. MAR08499, encoded by CYP2E1. Closed in the default model.
- GSH + methylglyoxal -> (R)-S-lactoylglutathione in the cytosol. MAR03853 (EC 4.4.1.5), encoded by GLO1 or GLOD4.
- (R)-S-lactoylglutathione + H2O -> D-lactate + GSH + H+ in the cytosol. MAR03857 (EC 3.1.2.6), encoded by HAGH or HAGHL.
- D-lactate [cytosol] + 2 ferricytochrome C [mitochondria] -> 2 ferrocytochrome C [mitochondria] + 2 H+ [cytosol] + pyruvate [cytosol]. MAR03859 (EC 1.1.2.4), encoded by LDHD or CYB5D1. Closed in the default model.
- (R)-S-lactoylglutathione + H+ + NADH -> D-lactaldehyde + GSH + NAD+ in the cytosol. MAR08502 (EC 1.1.1.1), encoded by ADHFE1 or ADH6 or ADH1A or ADH7 or ADH1B or ADH5 or ADH4 or ADH1C. Closed in the default model.
- D-lactaldehyde + H2O + NAD+ -> D-lactate + 2 H+ + NADH in the cytosol. MAR08504 (EC 1.2.1.3), encoded by ALDH3A2 or ALDH2 or ALDH1B1 or ALDH9A1 or ALDH7A1. Closed in the default model.
- D-lactaldehyde + H+ + NADPH -> NADP+ + propane-1,2-diol in the cytosol. MAR08509 (EC 1.1.1.21, 1.1.1.2), encoded by AKR7A2 or AKR1B1 or AKR1A1.
- NAD+ + propane-1,2-diol -> D-lactaldehyde + H+ + NADH in the cytosol. MAR08507, encoded by ADHFE1 or ADH6 or PTGR3 or ADH1A or ADH7 or ADH1B or ADH5 or ADH4 or ADH1C.
- NAD+ + propane-1,2-diol -> H+ + lactaldehyde + NADH in the cytosol. MAR08508, encoded by ADHFE1 or ADH6 or PTGR3 or ADH1A or ADH7 or ADH1B or ADH5 or ADH4 or ADH1C. Closed in the default model.
- H+ + lactaldehyde + NADPH -> NADP+ + propane-1,2-diol in the cytosol. MAR03855 (EC 1.1.1.21), encoded by AKR1B1 or AKR1B10. Closed in the default model.
- H2O + lactaldehyde + NAD+ -> 2 H+ + L-lactate + NADH in the cytosol. MAR08503 (EC 1.2.1.4, 1.2.1.5), encoded by ALDH3B1 or ALDH3A2 or ALDH3A1 or ALDH3B2 or ALDH9A1 or ALDH7A1 or ALDH1A3. Closed in the default model.
- 2 ferricytochrome C [mitochondria] + L-lactate [cytosol] -> 2 ferrocytochrome C [mitochondria] + 2 H+ [cytosol] + pyruvate [cytosol]. MAR08514 (EC 1.1.2.4), encoded by LDHD or CYB5D1. Closed in the default model.
- H+ + methylglyoxal + NADH -> lactaldehyde + NAD+ in the cytosol. MAR03854 (EC 1.1.1.21), encoded by AKR1B1 or AKR1B10. Closed in the default model.
- H+ + methylglyoxal + NADPH -> hydroxyacetone + NADP+ in the cytosol. MAR08497 (EC 1.1.1.21, 1.1.1.2), encoded by AKR7A2 or AKR1B1 or AKR1A1.
- H+ + hydroxyacetone + NADPH -> NADP+ + propane-1,2-diol in the cytosol. MAR08500 (EC 1.1.1.21, 1.1.1.2), encoded by AKR7A2 or AKR1B1 or AKR1A1.
- H+ + methylglyoxal + NADPH -> D-lactaldehyde + NADP+ in the cytosol. MAR08501 (EC 1.1.1.79, 1.1.1.81), encoded by GRHPR. Closed in the default model.
- H2O + lactaldehyde + NAD+ -> 2 H+ + L-lactate + NADH in the mitochondria. MAR08506 (EC 1.2.1.3), encoded by ALDH3A2 or ALDH2 or ALDH1B1 or ALDH9A1 or ALDH7A1. Closed in the default model.
- (R)-S-lactoylglutathione + H2O -> D-lactate + GSH + H+ in the mitochondria. MAR08511 (EC 3.1.2.6), encoded by HAGH or HAGHL. Closed in the default model.
- DHAP -> methylglyoxal + Pi in the cytosol. MAR08516, encoded by AUH.
- GAP -> methylglyoxal + Pi in the cytosol. MAR08517 (EC 4.2.3.3), no gene assigned. Closed in the default model.

Genes: ALDH3B1, ALDH3A1, ALDH3B2, ALDH1A3, GLO1, GLOD4, AKR1B1, AKR1B10, HAGH, HAGHL, LDHD, CYB5D1, ME2, ME3, RWDD2A, ME1, ACOT12, PCK1, PCK2, PC, PKM, PKLR, AKR7A2, AKR1A1, CYP2E1, GRHPR, ADHFE1, ADH6, ADH1A, ADH7, ADH1B, ADH5, ADH4, ADH1C, ALDH3A2, ALDH9A1, ALDH7A1, ALDH2, ALDH1B1, PTGR3, AUH, LDHB, LDHA, UEVLD, LDHC, LDHAL6A, LDHAL6B

Subsystem: Pyruvate metabolism